SRR9222181.asm1 (Gibbons-Lab/2021_microbiome_course_data): Cofactor and Prosthetic Group Metabolism
Organism: an organism or community that the file does not name
16 reactions and 16 genes.
The model file names no subsystems; reactions are grouped by the subsystem or pathway that their identifiers have in BiGG, VMH, KEGG or MetaCyc, so a group may be only a fragment of its pathway.

reaction | equation | compartment | EC | gene rule | PMID
Dephospho-CoA kinase | ATP + Dephospho-CoA → ADP + CoA + H+ | cytosol | - | k141_722_87 | -
GTP cyclohydrolase II | GTP + 3 H2O → 2 5 Diamino 6 hydroxy 4 5 phosphoribosylamino pyrimidine + Formate + 2 H+ + Diphosphate | cytosol | - | k141_373_1 | -
ATP:GTP 3'-diphosphotransferase | ATP + GTP → AMP + Guanosine 3'-diphosphate 5'-triphosphate + H+ | cytosol | 2.7.6.5 | k141_157_71 | -
Hydroxymethylpyrimidine kinase (ATP) | 4-Amino-5-hydroxymethyl-2-methylpyrimidine + ATP → 4-Amino-2-methyl-5-phosphomethylpyrimidine + ADP + H+ | cytosol | - | k141_493_56 | -
6-hydroxymethyl-dihydropterin pyrophosphokinase | 6-hydroxymethyl dihydropterin + ATP → 6-hydroxymethyl-dihydropterin pyrophosphate + AMP + H+ | cytosol | - | k141_278_31 | -
Nicotinamide ribonucleotide phosphohydrolase | H2O + NMN → Phosphate + N Ribosylnicotinamide | cytosol | - | k141_280_5 | -
Nucleotide phosphatase | Nicotinate D-ribonucleoside + Phosphate ⇌ Nicotinate + Alpha-D-Ribose 1-phosphate + H+ | cytosol | - | - | -
Pantothenate synthase | Beta-Alanine + ATP + (R)-Pantoate → AMP + (R)-Pantothenate + Diphosphate + H+ | cytosol | - | k141_278_29 | -
Phosphopantothenate-cysteine ligase | D-4'-Phosphopantothenate + CTP + L-Cysteine → N-((R)-4-Phosphopantothenoyl)-L-cysteine + CMP + Diphosphate + H+ | cytosol | - | k141_572_3 | -
Riboflavin synthase | 4-(1-D-Ribitylamino)-5-aminouracil + 3,4-dihydroxy-2-butanone 4-phosphate → 6,7-Dimethyl-8-(1-D-ribityl)lumazine + 2 H2O + Phosphate | cytosol | - | k141_783_6 | -
Staphyloferrin A Mediated Iron Acquisition | Fe2+ + Staphyloferrin A ⇌ Iron bound extracellular staphyloferrin A | extracellular space | - | k141_157_108 | -
Staphyloferrin B Mediated Iron Acquisition | Fe2+ + Staphyloferrin B ⇌ Iron bound extracellular staphyloferrin B | extracellular space | - | k141_157_108 | -
Superoxide dismutase | 2 Superoxide anion + 2 H+ → Hydrogen peroxide + O2 | cytosol | - | k141_341_20 | -
O-succinylbenzoate-CoA ligase | ATP + CoA + O-Succinylbenzoate → AMP + Diphosphate + O-Succinylbenzoyl-CoA | cytosol | - | k141_778_25 | -
Hydrogen peroxide reductase (thioredoxin) | Hydrogen peroxide + Reduced thioredoxin → 2 H2O + Oxidized thioredoxin | cytosol | 1.11.1.15, 1.11.1.16 | k141_157_81 or k141_377_10 or k141_7_83 or (k141_157_81 and k141_377_10) or (k141_157_81 and k141_7_83) | -
Thiazole phosphate synthesis | ATP + L-Cysteine + 1-deoxy-D-xylulose 5-phosphate + L-Tyrosine → 4-Hydroxy-benzyl alcohol + 4-Methyl-5-(2-phosphoethyl)-thiazole + L-Alanine + AMP + CO2 + H2O + Diphosphate + H+ | cytosol | - | k141_722_33 | -

Genes: k141_722_87, k141_373_1, k141_157_71, k141_493_56, k141_278_31, k141_280_5, k141_278_29, k141_572_3, k141_783_6, k141_157_108, k141_341_20, k141_778_25, k141_157_81, k141_377_10, k141_7_83, k141_722_33